Ubiquinone and other terpenoid-quinone biosynthesis in Desulfovibrio sp 6 1 46AFAA
Subsystem of AGORA2 Desulfovibrio sp 6 1 46AFAA, a genome-scale metabolic model of Desulfovibrio sp 6 1 46AFAA, version 2.01. It holds 13 reactions and 1 gene.

1. 4-hydroxybenzoate:pyruvate ligase, reversible
   4-hydroxybenzoate + Pyruvate ⇌ chorismate  (cytosol)

2. Hydroxybenzoate octaprenyltransferase, EC 2.5.1.39
   4-hydroxybenzoate + all-trans-Octaprenyl diphosphate → 3-Octaprenyl-4-hydroxybenzoate + Diphosphate  (cytosol)

3. Octaprenyl-hydroxybenzoate decarboxylase, EC 4.1.1.-
   3-Octaprenyl-4-hydroxybenzoate + H+ → 2-Octaprenylphenol + CO2  (cytosol)
   Genes: HMPREF1022_RS11130

4. 2-Octaprenylphenol hydroxylase (anaerobic)
   2-Octaprenylphenol + 2 ATP + 3 H2O + NAD+ → 2-Octaprenyl-6-hydroxyphenol + 2 ADP + 3 H+ + NADH + 2 phosphate  (cytosol)

5. 2-octaprenyl-6-hydroxyphenol methylase, EC 2.1.1.222, 2.1.1.64
   2-Octaprenyl-6-hydroxyphenol + S-Adenosyl-L-methionine → 2-Octaprenyl-6-methoxyphenol + S-Adenosyl-L-homocysteine + H+  (cytosol)

6. 2-octaprenyl-6-methoxyphenol hydroxylase (anaerobic), EC 1.14.13.-
   2-Octaprenyl-6-methoxyphenol + 2 ATP + 3 H2O + NAD+ → 2-Octaprenyl-6-methoxy-1,4-benzoquinol + 2 ADP + 3 H+ + NADH + 2 phosphate  (cytosol)

7. 2-Octaprenyl-6-methoxy-benzoquinol methylase, EC 2.1.1.201
   2-Octaprenyl-6-methoxy-1,4-benzoquinol + S-Adenosyl-L-methionine → 2-Octaprenyl-3-methyl-6-methoxy- 1,4-benzoquinol + S-Adenosyl-L-homocysteine + H+  (cytosol)

8. 2-Octaprenyl-3-methyl-6-methoxy-1,4-benzoquinol hydroxylase (anaerobic), EC 1.14.13.-
   2-Octaprenyl-3-methyl-6-methoxy- 1,4-benzoquinol + 2 ATP + 3 H2O + NAD+ → 2-Octaprenyl-3-methyl-5-hydroxy-6-methoxy-1,4-benzoquinol + 2 ADP + 3 H+ + NADH + 2 phosphate  (cytosol)

9. 3-Dimethylubiquinonol 3-methyltransferase, EC 2.1.1.64
   2-Octaprenyl-3-methyl-5-hydroxy-6-methoxy-1,4-benzoquinol + S-Adenosyl-L-methionine → S-Adenosyl-L-homocysteine + H+ + Ubiquinol-8  (cytosol)

10. S-adenosylmethione:2-demthylmenaquinone methyltransferase (menaquinone 7), reversed, EC 2.1.1.163
   S-Adenosyl-L-homocysteine + H+ + Menaquinone 7 → 2-Demethylmenaquinone 7 + S-Adenosyl-L-methionine  (cytosol)

11. 1,4-dihydroxy-2-naphthoate polyprenyltransferase, EC 2.5.1.74
   2-Demethylmenaquinone 7 + CO2 + NADH + Diphosphate → 1,4-Dihydroxy-2-naphthoate + all-trans-Heptaprenyl diphosphate + NAD+  (cytosol)

12. 1,4-dihydroxy-2-naphthoate octaprenyltransferase, EC 2.5.1.74
   1,4-Dihydroxy-2-naphthoate + H+ + all-trans-Octaprenyl diphosphate → 2-Demethylmenaquinol 8 + CO2 + Diphosphate  (cytosol)

13. S-adenosylmethione:2-demthylmenaquinole methyltransferase (menaquinone 8), EC 2.1.1.163
   2-Demethylmenaquinol 8 + S-Adenosyl-L-methionine → S-Adenosyl-L-homocysteine + H+ + Menaquinol 8  (cytosol)